Lactobacillus psittaci DSM 15354 (Tjmoutinho/Lactobacillus): genome-scale metabolic model of Lactobacillus psittaci DSM 15354
File 1122152.3.xml in the GitHub repository Tjmoutinho/Lactobacillus.

The model has 825 reactions, 892 metabolites and 342 genes. Metabolites by compartment: cytosol 805, extracellular 87.
The model file names no subsystems; reactions are grouped by the subsystem or pathway that their identifiers have in BiGG, VMH, KEGG or MetaCyc, so a group may be only a fragment of its pathway.

Subsystems (reactions, genes):
- Reactions with no subsystem: 246, 162
- Transport: 92, 44
- Exchange and demand reactions: 88, 0
- Pyrimidine metabolism: 36, 25
- Purine metabolism: 34, 22
- Porphyrin and chlorophyll metabolism: 17, 2
- Glycolysis / Gluconeogenesis: 15, 17
- Galactose metabolism: 14, 13
- Fatty acid elongation: 13, 2
- Amino sugar and nucleotide sugar metabolism: 12, 9
- Pentose phosphate pathway: 10, 10
- Starch and sucrose metabolism: 9, 7
- Pantothenate and CoA biosynthesis: 9, 4
- Terpenoid backbone biosynthesis: 9, 8
- Riboflavin metabolism: 8, 5
- Glycerophospholipid metabolism: 8, 6
- Pyruvate metabolism: 8, 10
- Alanine, aspartate and glutamate metabolism: 7, 7
- Arginine and proline metabolism: 7, 5
- One carbon pool by folate: 7, 4
- Ubiquinone and other terpenoid-quinone biosynthesis: 7, 2
- Nicotinate and nicotinamide metabolism: 7, 6
- Peptidoglycan biosynthesis: 6, 4
- Primary bile acid biosynthesis: 6, 2
- Cysteine and methionine metabolism: 6, 5
- Glycine, serine and threonine metabolism: 6, 7
- Fructose and mannose metabolism: 6, 5
- Anthocyanin biosynthesis: 6, 1
- Pentose and glucuronate interconversions: 6, 6
- Thiamine metabolism: 5, 4
- Atrazine degradation: 4, 3
- Valine, leucine and isoleucine degradation: 4, 2
- Retinol metabolism: 4, 3
- Propanoate metabolism: 4, 4
- Citrate cycle (TCA cycle): 3, 3
- alpha-Linolenic acid metabolism: 3, 1
- Fatty Acid Degradation: 3, 4
- Lysine biosynthesis: 3, 0
- Drug metabolism - cytochrome P450: 3, 2
- Glutathione metabolism: 3, 3
- D-Glutamine and D-glutamate metabolism: 3, 2
- Benzoate degradation: 2, 1
- Methane metabolism: 2, 4
- Vitamin B6 metabolism: 2, 1
- Taurine and hypotaurine metabolism: 2, 2
- Phenylalanine metabolism: 2, 2
- Steroid biosynthesis: 2, 1
- Sphingolipid metabolism: 2, 3
- Carbon fixation in photosynthetic organisms: 2, 2
- Histidine metabolism: 2, 2
- Phenylalanine, tyrosine and tryptophan biosynthesis: 2, 2
- Ether lipid metabolism: 2, 1
- Lysine degradation: 2, 1
- Chloroalkane and chloroalkene degradation: 2, 2
- Naphthalene degradation: 2, 2
- D-Alanine metabolism: 2, 2
- Carotenoid biosynthesis: 2, 2
- Glycerolipid metabolism: 2, 3
- Tyrosine metabolism: 2, 3
- Folate biosynthesis: 2, 1
- superpathway of chorismate metabolism: 2, 0
- (aminomethyl)phosphonate degradation: 1, 1
- beta-Alanine metabolism: 1, 1
- Phosphonate and phosphinate metabolism: 1, 1
- pyruvate fermentation to opines: 1, 1
- poly(ribitol phosphate) wall teichoic acid biosynthesis I (B. subtilis): 1, 1
- fructan biosynthesis: 1, 1
- glycerol degradation I: 1, 1
- citrate lyase activation: 1, 1
- Clavulanic acid biosynthesis: 1, 1
- acetyl-CoA fermentation to butanoate II: 1, 1
- Synthesis and degradation of ketone bodies: 1, 1
- Butanoate metabolism: 1, 1
- Streptomycin biosynthesis: 1, 2
- rubber biosynthesis: 1, 1
- Nitrogen metabolism: 1, 1
- sophoraflavanone G biosynthesis: 1, 1
- heterolactic fermentation: 1, 1
- ATP biosynthesis: 1, 5
- Lipopolysaccharide biosynthesis: 1, 1
- superpathway of methylglyoxal degradation: 1, 3
- aerobic respiration I (cytochrome c): 1, 2
- dibenzothiophene desulfurization: 1, 1
- Geraniol degradation: 1, 1
- Toluene degradation: 1, 1
- Cyanoamino acid metabolism: 1, 1
- Metabolism of xenobiotics by cytochrome P450: 1, 2
- Ascorbate and aldarate metabolism: 1, 1
- Glycosphingolipid biosynthesis - ganglio series: 1, 1
- pyruvate fermentation to hexanol (engineered): 1, 1
- Drug metabolism - other enzymes: 1, 1
- C5-Branched dibasic acid metabolism: 1, 1
- sedoheptulose bisphosphate bypass: 1, 3
- pentose phosphate pathway (oxidative branch) I: 1, 1
- superpathway of pentose and pentitol degradation: 1, 1
- heptadecane biosynthesis: 1, 0
- enterobacterial common antigen biosynthesis: 1, 0
- Fatty acid biosynthesis: 1, 0
- L-leucine degradation I: 1, 0

Biomass reaction GramPositiveBiomass auto biomass: 41.2914 ATP + 0.00793966 NAD + 0.00793966 NADP + 0.00793966 CoA + 0.00793966 FAD + 0.00793966 Pyridoxal phosphate + 0.00793966 S-Adenosyl-L-methionine + 0.261005 L-Glutamate + 0.00793966 Heme + 0.00793966 Mn2+ + 0.409331 Glycine + 0.00793966 Zn2+ + 0.267561 L-Alanine + 0.0424026 GTP + 0.323695 L-Lysine + 0.148326 L-Aspartate + 0.00793966 GSH + 0.00793966 Sulfate + 0.193398 L-Arginine + 0.0261242 CTP + 0.261005 L-Glutamine + 0.216753 L-Serine + 0.00793966 TPP + 0.00793966 Cu2+ + 0.113498 L-Methionine + 0.0282247 UTP + 0.00793966 Ca2+ + 0.0544956 L-Tryptophan + 0.176189 L-Phenylalanine + 41.257 H+ + 0.11104 L-Tyrosine + 0.056954 L-Cysteine + 0.00793966 Tetrahydrofolate + 0.00793966 Cl- + 0.34746 L-Leucine + 0.0172821 dATP + 0.00793966 Putrescine + 0.0819482 L-Histidine + 0.161028 L-Proline + 0.148326 L-Asparagine + 0.00793966 Co2+ + 0.307716 L-Valine + 0.186842 L-Threonine + 0.00793966 Calomide + 0.00793966 10-Formyltetrahydrofolate + 0.00793966 K+ + 0.00793966 Riboflavin + 0.00959522 dGTP + 0.00793966 Mg + 0.00793966 Spermidine + 0.270429 L-Isoleucine + 0.00793966 5-Methyltetrahydrofolate + 0.00959522 dCTP + 0.0172821 TTP + 0.00793966 Siroheme + 0.00180606 Bactoprenyl diphosphate + 0.00793966 Fe2+ + 0.00793966 fe3 + 0.00180606 tcam + 0.00793966 ACP + 0.00793966 2-Demethylmenaquinone 8 + 0.00793966 Menaquinone 8 + 0.00858713 phosphatidylethanolamine dioctadecanoyl + 0.00858713 Phosphatidylglycerol dioctadecanoyl + 0.00793966 Ubiquinone-8 + 0.00180606 Peptidoglycan polymer (n subunits) + 0.00180606 glycerol teichoic acid (n=45), linked, unsubstituted + 0.00180606 glycerol teichoic acid (n=45), linked, D-ala substituted + 0.00180606 glycerol teichoic acid (n=45), linked, glucose substituted + 0.00858713 Diisoheptadecanoylphosphatidylethanolamine + 0.00858713 Dianteisoheptadecanoylphosphatidylethanolamine + 0.00858713 Diisoheptadecanoylphosphatidylglycerol + 0.00858713 Dianteisoheptadecanoylphosphatidylglycerol + 0.00180606 Stearoyllipoteichoic acid (n=24), linked, unsubstituted + 0.00180606 Isoheptadecanoyllipoteichoic acid (n=24), linked, unsubstituted + 0.00180606 Anteisoheptadecanoyllipoteichoic acid (n=24), linked, unsubstituted + 0.00180606 Stearoyllipoteichoic acid (n=24), linked, glucose substituted + 0.00180606 Isoheptadecanoyllipoteichoic acid (n=24), linked, glucose substituted + 0.00180606 Anteisoheptadecanoyllipoteichoic acid (n=24), linked, glucose substituted + 0.00180606 Stearoyllipoteichoic acid (n=24), linked, N-acetyl-D-glucosamine + 0.00180606 Isoheptadecanoyllipoteichoic acid (n=24), linked, N-acetyl-D-glucosamine + 0.00180606 Anteisoheptadecanoyllipoteichoic acid (n=24), linked, N-acetyl-D-glucosamine + 0.00180606 Stearoyllipoteichoic acid (n=24), linked, D-alanine substituted + 0.00180606 Isoheptadecanoyllipoteichoic acid (n=24), linked, D-alanine substituted + 0.00180606 Anteisoheptadecanoyllipoteichoic acid (n=24), linked, D-alanine substituted + 0.00858713 Stearoylcardiolipin (B. subtilis) + 0.00858713 Isoheptadecanoylcardiolipin (B. subtilis) + 0.00858713 Anteisoheptadecanoylcardiolipin (B. subtilis) + Protein biosynthesis + DNA replication + RNA transcription => 45.354 H2O + 41.257 ADP + 41.2491 Phosphate + 0.184901 PPi + 0.00793966 Dimethylbenzimidazole + 0.00793966 Cobinamide + Biomass + 0.00793966 apo-ACP + 0.00722423 Peptidoglycan polymer (n-1 subunits)